Sphingolipid metabolism in Paenibacillus polymyxa M1
Subsystem of Path2Models BMID000000142660, a genome-scale metabolic model of Paenibacillus polymyxa M1. It holds 3 reactions and 8 genes.
The model assigns no subsystems; reactions are grouped by the KEGG pathway of their KEGG reaction, so a group may be only a fragment of its pathway. Arrows are two-way because the pipeline did not curate directions.

- H2O + lactosyl-N-acylsphingosine <-> D-galactosyl-N-acylsphingosine + D-galactopyranose in the intracellular. Digalactosylceramide galactohydrolase (EC 3.2.1.22), encoded by PPM_0551 or PPM_0727 or PPM_0958 or PPM_0981 or PPM_2298 or PPM_2475. KEGG R04019, R06094.
- H2O + beta-D-glucosyl-(1<->1)-ceramide <-> N-acylsphingosine + D-glucopyranose in the intracellular. D-Glucosyl-N-acylsphingosine glucohydrolase (EC 3.2.1.45, 3.2.1.62), encoded by PPM_0644 or PPM_0899. KEGG R01498.
- H(+) + UDP + beta-D-glucosyl-(1<->1)-ceramide <-> N-acylsphingosine + UDP-D-glucose(2-) in the intracellular. UDP-glucose:N-acylsphingosine D-glucosyltransferase (EC 2.4.1.80), encoded by PPM_0644 or PPM_0899. KEGG R01497, R06275.